CoA synthesis in Enterococcus faecium U0317
Subsystem of AGORA2 Enterococcus faecium U0317, a genome-scale metabolic model of Enterococcus faecium U0317, version 2.01. It holds 12 reactions and 13 genes.

1. acyl-carrier protein synthase, EC 2.7.8.7
   apoprotein + CoA => acyl carrier protein + H+ + adenosine 3,5-bismonophosphate(4-)  (cytosol)
   Genes: EFMU0317_RS09580 or WP_002347093.1

2. ATP:Pantothenate 4-Phosphotransferase, EC 2.7.1.33
   ATP + pantetheine <=> ADP + H+ + Pantetheine 4-phosphate  (cytosol)
   Genes: 547468.4.2680_7.peg

3. Phosphopantetheine Adenylyltransferase (Ec 2.7.7.3)
   ATP + H+ + Pantetheine 4-phosphate => Dephospho-CoA + Diphosphate  (cytosol)
   Genes: 547468.4.2421_15.peg

4. Dephospho Coenzyme A Kinase, EC 2.7.1.24
   ATP + Dephospho-CoA => ADP + CoA + H+  (cytosol)
   Genes: 547468.4.2228_12.peg

5. 2 dehydropantoate formaldehyde lyase 3 methyl 2 oxobutanoate forming
   2-Dehydropantoate <=> 3-methyl-2-oxobutanoate + formaldehyde  (cytosol)
   Genes: EFMU0317_RS15995

6. 3-methyl-2-oxobutanoate hydroxymethyltransferase, EC 2.1.2.11
   3-methyl-2-oxobutanoate + H2O + 5,10-Methylenetetrahydrofolate => 2-Dehydropantoate + 5,6,7,8-Tetrahydrofolate  (cytosol)
   Genes: 547468.4.700.peg

7. 2-dehydropantoate 2-reductase, EC 1.1.1.169
   2-Dehydropantoate + H+ + NADPH => NADP+ + (R)-Pantoate  (cytosol)
   Genes: 547468.4.537.peg

8. pantothenate synthase, EC 6.3.2.1
   beta-alanine + ATP + (R)-Pantoate => AMP + H+ + (R)-Pantothenate + Diphosphate  (cytosol)
   Genes: 547468.4.701.peg

9. Pantothenate Kinase, EC 2.7.1.33
   ATP + (R)-Pantothenate => D-4-Phosphopantothenate + ADP + H+  (cytosol)
   Genes: 547468.4.2680_7.peg

10. Phosphopantothenate-Cysteine Ligase, EC 6.3.2.-, 6.3.2.5
   D-4-Phosphopantothenate + ATP + L-cysteine => N-((R)-4-Phosphopantothenoyl)-L-cysteine + AMP + H+ + Diphosphate  (cytosol)
   Genes: EFMU0317_RS11700 or EFMU0317_RS11695

11. Phosphopantothenoylcysteine Decarboxylase, EC 4.1.1.36
   N-((R)-4-Phosphopantothenoyl)-L-cysteine + H+ => CO2 + Pantetheine 4-phosphate  (cytosol)
   Genes: 547468.4.1537.peg

12. (R)-4-Phosphopantothenate:L-Cysteine Ligase Ec:6.3.2.5
   D-4-Phosphopantothenate + CTP + L-cysteine => N-((R)-4-Phosphopantothenoyl)-L-cysteine + CMP + H+ + Diphosphate  (cytosol)
   Genes: 547468.4.1536.peg